EMBL GEMs Peptoniphilus harei ACS 146 V Sch2b: Transport, Outer Membrane Porin
Organism: Peptoniphilus harei ACS 146 V Sch2b
22 reactions.
The model file names no subsystems; reactions are grouped by the subsystem or pathway that their identifiers have in BiGG, VMH, KEGG or MetaCyc, so a group may be only a fragment of its pathway.

reaction | equation | compartment | EC | gene rule | PMID
12PPDRtex: (R)-Propane-1,2-diol transport via diffusion (extracellular to periplasm) | (R)-Propane-1,2-diol [extracellular space] <-> (R)-Propane-1,2-diol [periplasm] | several | - | - | -
23CAMPtex: 23cAMP transport via diffusion (extracellular to periplasm) | 2',3'-Cyclic AMP [extracellular space] <-> 2',3'-Cyclic AMP [periplasm] | several | - | - | -
23CCMPtex: 23cCMP transport via diffusion (extracellular to periplasm) | 2',3'-Cyclic CMP [extracellular space] <-> 2',3'-Cyclic CMP [periplasm] | several | - | - | -
23CGMPtex: 23cGMP transport via diffusion (extracellular to periplasm) | 2',3'-Cyclic GMP [extracellular space] <-> 2',3'-Cyclic GMP [periplasm] | several | - | - | -
ADEtex: Adenine transport via diffusion (extracellular to periplasm) | Adenine [extracellular space] <-> Adenine [periplasm] | several | - | - | -
CD2tex: Cadmium (Cd+2) transport via diffusion (extracellular to periplasm) | Cadmium [extracellular space] <-> Cadmium [periplasm] | several | - | - | -
CLtex: Chloride (Cl-1) transport via diffusion (extracellular to periplasm) | Chloride [extracellular space] <-> Chloride [periplasm] | several | - | - | -
CU2tex: Copper (Cu+2) transport via diffusion (extracellular to periplasm) | Cu2+ [extracellular space] <-> Cu2+ [periplasm] | several | - | - | -
FE3tex: Iron (III) transport via diffusion (extracellular to periplasm) | Fe3+ [extracellular space] <-> Fe3+ [periplasm] | several | - | - | -
FOAMtex: Formamide transport via diffusion extracellular to periplasm | Formamide [extracellular space] <-> Formamide [periplasm] | several | - | - | -
G3PEtex: Glycero-3-phosphoethanolamine transport via diffusion (extracellular to periplasm) | Sn-Glycero-3-phosphoethanolamine [extracellular space] <-> Sn-Glycero-3-phosphoethanolamine [periplasm] | several | - | - | -
GLUtex: L-glutamate transport via diffusion (extracellular to periplasm) | L-Glutamate [extracellular space] <-> L-Glutamate [periplasm] | several | - | - | -
H2Otex: H2O transport via diffusion (extracellular to periplasm) | H2O [extracellular space] <-> H2O [periplasm] | several | - | none (spontaneous) | -
Ktex: Potassium transport via diffusion (extracellular to periplasm) | Potassium [extracellular space] <-> Potassium [periplasm] | several | - | - | -
LALALGLUtex: L-alanyl-L-glutamate transport via diffusion (extracellular to periplasm) | L-alanine-L-glutamate [extracellular space] <-> L-alanine-L-glutamate [periplasm] | several | - | - | -
MG2tex: Magnesium (Mg+2) transport via diffusion (extracellular to periplasm) | Magnesium [extracellular space] <-> Magnesium [periplasm] | several | - | - | -
NH4tex: Ammonia transport via diffusion (extracellular to periplasm) | Ammonium [extracellular space] <-> Ammonium [periplasm] | several | - | none (spontaneous) | -
NO2tex: Nitrite transport via diffusion (extracellular to periplasm) | Nitrite [extracellular space] <-> Nitrite [periplasm] | several | - | - | -
PItex: Phosphate transport via diffusion (extracellular to periplasm) | Phosphate [extracellular space] <-> Phosphate [periplasm] | several | - | - | -
PPALtex: Propanal transport via diffusion (extracellular to periplasm) | Propanal [extracellular space] <-> Propanal [periplasm] | several | - | - | -
QUIN2tex: Quinate transport via diffusion (extracellular to periplasm) | Quinate [extracellular space] <-> Quinate [periplasm] | several | - | - | -
VALtex: L-valine transport via diffusion (extracellular to periplasm) | L-Valine [extracellular space] <-> L-Valine [periplasm] | several | - | - | -